A KEGG organism pathway
Organism: Rhodococcus sp. P1Y (Prokaryotes > Bacteria > Actinomycetota > Rhodococcus)
Derived from the reference map by orthology, which does not show that the pathway is active here.

Reactions:
- UDP-glucose <=> UDP-glucuronate. UDP-glucose + H2O + 2 NAD+ <=> UDP-glucuronate + 2 NADH + 2 H+ (R00286, EC 1.1.1.22). Catalysed by UDPglucose 6-dehydrogenase: D8W71_06830.
- Xylitol <=> D-Xylulose. Xylitol + NAD+ <=> D-Xylulose + NADH + H+ (R01896, EC 1.1.1.14). Catalysed by L-iditol 2-dehydrogenase: D8W71_05690, D8W71_08725, D8W71_22500.
- D-Xylulose <=> D-Xylulose 5-phosphate. ATP + D-Xylulose <=> ADP + D-Xylulose 5-phosphate (R01639, EC 2.7.1.17). Catalysed by xylulokinase: D8W71_05535, xylB (D8W71_22490), D8W71_23165.
- D-Glucose 1-phosphate => UDP-glucose. UTP + D-Glucose 1-phosphate <=> Diphosphate + UDP-glucose (R00289, EC 2.7.7.9). Catalysed by UTP--glucose-1-phosphate uridylyltransferase: D8W71_10825.
- D-Fructuronate <=> D-Mannonate. D-Mannonate + NAD+ <=> D-Fructuronate + NADH + H+ (R02454, EC 1.1.1.57). Catalysed by fructuronate reductase: D8W71_08740.
- D-Mannonate <=> 2-Dehydro-3-deoxy-D-gluconate. D-Mannonate <=> 2-Dehydro-3-deoxy-D-gluconate + H2O (R05606, EC 4.2.1.8). Catalysed by mannonate dehydratase: D8W71_08730.
- L-Xylulose <=> L-Xylulose 1-phosphate. ATP + L-Xylulose <=> ADP + L-Xylulose 1-phosphate (R01902, EC 2.7.1.5). Catalysed by rhamnulokinase: D8W71_05495.
- L-Xylulose <=> L-Lyxose (R01906, EC 5.3.1.-). Catalysed by L-rhamnose isomerase / sugar isomerase: rhaI (D8W71_05480).
- 2,5-Dioxopentanoate => 2-Oxoglutarate. 2,5-Dioxopentanoate + NADP+ + H2O <=> 2-Oxoglutarate + NADPH + H+ (R00264, EC 1.2.1.26). Catalysed by 2,5-dioxopentanoate dehydrogenase: D8W71_05610, D8W71_05670.
- D-Ribulose 5-phosphate <=> D-Xylulose 5-phosphate (R01529, EC 5.1.3.1). Catalysed by ribulose-phosphate 3-epimerase: rpe (D8W71_16545).
- L-Arabinose <=> L-Ribulose (R01761, EC 5.3.1.4). Catalysed by L-arabinose isomerase: D8W71_05485.

This pathway is Pentose and glucuronate interconversions - Rhodococcus sp. P1Y.
KEGG pathway rhop00040
Class: Metabolism > Carbohydrate metabolism
